One subsystem of Burkholderia pseudomallei K96243 SEED model (ModelSEED/ProjectNotebooks), a genome-scale metabolic model of Burkholderia pseudomallei K96243: 5 reactions and 4 genes.

1. ATP:L-glutamate 5-phosphotransferase, EC 2.7.2.11
   ATP + L-Glutamate + H+ <-> ADP + L-Glutamyl 5-phosphate  (cytosol)
   Genes: peg.5578

2. L-Glutamate-5-semialdehyde:NADP+ 5-oxidoreductase (phosphorylationg), EC 1.2.1.41
   NADPH + L-Glutamyl 5-phosphate -> NADP + Phosphate + L-Glutamate5-semialdehyde  (cytosol)
   Genes: peg.5307

3. L-Proline:NAD+ 5-oxidoreductase, EC 1.5.1.2
   NAD + L-Proline <-> NADH + H+ + 1-Pyrroline-5-carboxylate  (cytosol)
   Genes: peg.5675

4. L-Proline:NADP+ 5-oxidoreductase, EC 1.5.1.2
   NADP + L-Proline <-> NADPH + H+ + 1-Pyrroline-5-carboxylate  (cytosol)
   Genes: peg.5675

5. L-Glutamate:NADP+ oxidoreductase (deaminating), EC 1.4.1.3
   H2O + NADP + L-Glutamate <-> NADPH + NH3 + 2-Oxoglutarate + H+  (cytosol)
   Genes: peg.5267

Subsystem: Proline Synthesis